One subsystem of bin31.mdl (vicru93/Community-scale-metabolic-modelling-in-AD), a genome-scale metabolic model of an organism or community that the file does not name: 6 reactions and 2 genes.
The model file names no subsystems; reactions are grouped by the subsystem or pathway that their identifiers have in BiGG, VMH, KEGG or MetaCyc, so a group may be only a fragment of its pathway.

reaction | equation | compartment | EC | gene rule | PMID
Hexanoyl-CoA:acetyl-CoA C-acyltransferase | CoA + 3-Oxooctanoyl-CoA → Acetyl-CoA + Hexanoyl-CoA | cytosol | 2.3.1.16 | bin31_IDBA_re-assembly_contigs.fa_assembly.RAST.CDS.1428 and bin31_IDBA_re-assembly_contigs.fa_assembly.RAST.CDS.1251 | -
butanoyl-CoA:acetyl-CoA C-butanoyltransferase | Acetyl-CoA + Butyryl-CoA ⇌ CoA + 3-Oxohexanoyl-CoA | cytosol | 2.3.1.9, 2.3.1.16 | (bin31_IDBA_re-assembly_contigs.fa_assembly.RAST.CDS.1428 and bin31_IDBA_re-assembly_contigs.fa_assembly.RAST.CDS.1251) or (bin31_IDBA_re-assembly_contigs.fa_assembly.RAST.CDS.1428 and bin31_IDBA_re-assembly_contigs.fa_assembly.RAST.CDS.1251) | -
Octanoyl-CoA:acetyl-CoA C-acyltransferase | CoA + 3-Oxodecanoyl-CoA → Acetyl-CoA + Octanoyl-CoA | cytosol | 2.3.1.16 | bin31_IDBA_re-assembly_contigs.fa_assembly.RAST.CDS.1428 and bin31_IDBA_re-assembly_contigs.fa_assembly.RAST.CDS.1251 | -
myristoyl-CoA:acetylCoA C-myristoyltransferase | CoA + 3-Oxopalmitoyl-CoA → Acetyl-CoA + Myristoyl-CoA | cytosol | 2.3.1.155, 2.3.1.16 | bin31_IDBA_re-assembly_contigs.fa_assembly.RAST.CDS.1428 and bin31_IDBA_re-assembly_contigs.fa_assembly.RAST.CDS.1251 | -
Decanoyl-CoA:acetyl-CoA C-acyltransferase | CoA + 3-Oxododecanoyl-CoA → Acetyl-CoA + Decanoyl-CoA | cytosol | 2.3.1.16 | bin31_IDBA_re-assembly_contigs.fa_assembly.RAST.CDS.1428 and bin31_IDBA_re-assembly_contigs.fa_assembly.RAST.CDS.1251 | -
Lauroyl-CoA:acetyl-CoA C-acyltransferase | CoA + 3-Oxotetradecanoyl-CoA → Acetyl-CoA + Lauroyl-CoA | cytosol | 2.3.1.16 | bin31_IDBA_re-assembly_contigs.fa_assembly.RAST.CDS.1428 and bin31_IDBA_re-assembly_contigs.fa_assembly.RAST.CDS.1251 | -

Genes: bin31_IDBA_re-assembly_contigs.fa_assembly.RAST.CDS.1428, bin31_IDBA_re-assembly_contigs.fa_assembly.RAST.CDS.1251

Subsystem: Fatty acid elongation